Pathway: Arginine biosynthesis - Leptotrichia sp. oral taxon 212
KEGG pathway leo00220
Organism: Leptotrichia sp. oral taxon 212 (Prokaryotes > Bacteria > Fusobacteriota > Leptotrichia)
The steps and any description are KEGG's general ones. This genome's genes are matched to them by orthology.
Only part of this genome's gene assignments is listed here.
Class: Metabolism > Amino acid metabolism

Reactions:
* Ammonia => L-Glutamine. ATP + L-Glutamate + Ammonia <=> ADP + Orthophosphate + L-Glutamine (R00253, EC 6.3.1.2). Catalysed by glutamine synthetase: AMK43_06835.
* L-Glutamate <=> Ammonia. L-Glutamate + NAD+ + H2O <=> 2-Oxoglutarate + Ammonia + NADH + H+ (R00243, EC 1.4.1.2). Catalysed by glutamate dehydrogenase: AMK43_06830.
* Ammonia <=> Carbamoyl phosphate. ATP + Ammonia + HCO3- <=> ADP + Carbamoyl phosphate + H2O (R00150, EC 2.7.2.2). Catalysed by carbamate kinase: AMK43_05975.
* 2-Oxoglutarate => L-Glutamate. L-Aspartate + 2-Oxoglutarate <=> Oxaloacetate + L-Glutamate (R00355, EC 2.6.1.1). Catalysed by aspartate aminotransferase: AMK43_05715.
